One subsystem of 981333.9 (emmamglass/ProbioticsAndWomensHealth), a genome-scale metabolic model of Acinetobacter parvus DSM 16617 = CIP 108168: 9 reactions and 10 genes.
The model file names no subsystems; reactions are grouped by the subsystem or pathway that their identifiers have in BiGG, VMH, KEGG or MetaCyc, so a group may be only a fragment of its pathway.
Identifiers like ajn:BVL33_15885 are KEGG genes, often of other species, which seem to stand in for this genome's matching genes.

- trans-2-Methyl-5-isopropylhexa-2,5-dienoyl-CoA + H2O ⇌ 3-Hydroxy-2,6-dimethyl-5-methylene-heptanoyl-CoA in the cytosol. trans-2-Methyl-5-isopropylhexa-2,5-dienoyl-CoA hydro-lyase (EC 4.2.1.17), encoded by ajn:BVL33_15885 or ahl:AHTJS_03190 or pspg:AK823_06965 or ajn:BVL33_06370.
- cis-2-Methyl-5-isopropylhexa-2,5-dienoyl-CoA + H2O ⇌ 3-Hydroxy-2,6-dimethyl-5-methylene-heptanoyl-CoA in the cytosol. cis-2-Methyl-5-isopropylhexa-2,5-dienoyl-CoA hydro-lyase (EC 4.2.1.17), encoded by ajn:BVL33_15885 or ahl:AHTJS_03190 or pspg:AK823_06965 or ajn:BVL33_06370.
- Perillyl alcohol + NAD ⇌ Perillaldehyde + NADH + H+ in the cytosol. Perillyl-alcohol:NAD+ oxidoreductase (EC 1.1.1.144), encoded by ag:AAC25032.
- H2O + NAD + Perillaldehyde ⇌ Perillic acid + NADH + 2 H+ in the cytosol. Aldehyde:NAD+ oxidoreductase (EC 1.2.1.3), encoded by sld:T261_0279 or bxe:Bxe_A0172.
- (4S,7R)-4-Isopropenyl-7-methyl-2-oxo-oxepanone + H2O → (3S)-6-Hydroxy-3-isopropenyl-heptanoate + H+ in the cytosol. 4-isopropenyl-7-methyloxepan-2-one lactonohydrolase (EC 3.1.1.83), encoded by kphy:AOZ06_24390 or att:AMQ28_08560.
- (+)-Limonene + NADPH + O2 + H+ → Limonene oxide + H2O + NADP in the cytosol. limonene,NADPH:oxygen oxidoreductase (EC 1.14.13.107), encoded by sphd:HY78_18285.
- NADH + O2 + H+ + Limonene → (4S)-Limonene-1,2-epoxide + H2O + NAD in the cytosol. (S)-limonene,NADH:oxygen oxidoreductase (EC 1.14.13.107), encoded by sphd:HY78_18285.
- NADH + O2 + H+ + (+)-Limonene → H2O + NAD + Limonene oxide in the cytosol. Limonene 1,2-Monooxygenase (EC 1.14.13.107), encoded by sphd:HY78_18285.
- NADPH + O2 + H+ + Limonene → H2O + NADP + (4S)-Limonene-1,2-epoxide in the cytosol. (S)-limonene,NADPH:oxygen oxidoreductase (EC 1.14.13.107), encoded by sphd:HY78_18285.

Genes: ajn:BVL33_15885, ahl:AHTJS_03190, pspg:AK823_06965, ajn:BVL33_06370, ag:AAC25032, kphy:AOZ06_24390, att:AMQ28_08560, sphd:HY78_18285, sld:T261_0279, bxe:Bxe_A0172

Subsystem: Limonene and pinene degradation